NCI_H322M_Zielinski_2017_core (PhysiCelldFBA/dfba_sbml_models): Glutamate metabolism
Organism: Homo sapiens
4 reactions and 6 genes.
The model file names no subsystems; reactions are grouped by the subsystem or pathway that their identifiers have in BiGG, VMH, KEGG or MetaCyc, so a group may be only a fragment of its pathway.

- 2 ATP + Bicarbonate + Ammonium → 2 ADP + Carbamoyl phosphate + 2 H+ + Phosphate in the mitochondrion. carbamoyl-phosphate synthase (ammonia) (mitochondria (EC 6.3.4.16, 6.3.5.5), encoded by CPS1 or CPS1.
- L-Glutamine + H2O → L-Glutamate + Ammonium in the mitochondrion. glutaminase (mitochondrial) (EC 1.4.1.13, 1.4.7.1, 3.5.1.2), encoded by GLS or GLS2 or GLS2.
- L-Glutamate + H2O + NADP+ → 2-Oxoglutarate + H+ + NADPH + Ammonium in the mitochondrion. glutamate dehydrogenase (NADP), mitochondrial (EC 1.4.1.13, 1.4.1.3, 1.4.1.4), encoded by GLUD2 or GLUD1.
- 1-Pyrroline-5-carboxylate + 2 H2O + NADP+ → L-Glutamate + H+ + NADPH in the mitochondrion. 1-pyrroline-5-carboxylate dehydrogenase, mitochondrial (EC 1.2.1.88, 1.5.1.12), encoded by ALDH4A1 or ALDH4A1.

Genes: CPS1, GLUD2, GLUD1, GLS, GLS2, ALDH4A1